One subsystem of bin33.mdl (vicru93/Community-scale-metabolic-modelling-in-AD), a genome-scale metabolic model of an organism or community that the file does not name: 5 reactions and 4 genes.
The model file names no subsystems; reactions are grouped by the subsystem or pathway that their identifiers have in BiGG, VMH, KEGG or MetaCyc, so a group may be only a fragment of its pathway.

- ATP + Pyridoxal -> ADP + Pyridoxal phosphate + H+ in the cytosol. ATP:pyridoxal 5'-phosphotransferase (EC 2.7.1.35), encoded by bin33.fa_assembly.RAST.CDS.1091 and bin33.fa_assembly.RAST.CDS.1091_mRNA.
- H2O + 4-(Phosphonooxy)-threonine -> Phosphate + 4-Hydroxy-L-threonine in the cytosol. O-Phospho-4-hydroxy-L-threonine phospho-lyase (adding water) (EC 4.2.3.1), encoded by bin33.fa_assembly.RAST.CDS.2188_mRNA and bin33.fa_assembly.RAST.CDS.2188.
- ATP + Pyridoxol -> ADP + H+ + Pyridoxine phosphate in the cytosol. ATP:pyridoxine 5'-phosphotransferase (EC 2.7.1.35, 2.7.1.-), encoded by bin33.fa_assembly.RAST.CDS.1091 and bin33.fa_assembly.RAST.CDS.1091_mRNA.
- ATP + PM -> ADP + H+ + Pyridoxamine phosphate in the cytosol. ATP:pyridoxal 5'-phosphotransferase (EC 2.7.1.35), encoded by bin33.fa_assembly.RAST.CDS.1091 and bin33.fa_assembly.RAST.CDS.1091_mRNA.
- L-Glutamine + Glyceraldehyde3-phosphate + D-Ribulose5-phosphate -> 3 H2O + Phosphate + Pyridoxal phosphate + L-Glutamate + H+ in the cytosol. Pyridoxal 5-phosphate synthase, no gene assigned.

Genes: bin33.fa_assembly.RAST.CDS.1091, bin33.fa_assembly.RAST.CDS.1091_mRNA, bin33.fa_assembly.RAST.CDS.2188_mRNA, bin33.fa_assembly.RAST.CDS.2188

Subsystem: Vitamin B6 metabolism